Path2Models BMID000000141171: Butirosin and neomycin biosynthesis
Organism: Treponema pallidum subsp. pertenue (strain CDC2)
1 reaction and 1 gene.
The model assigns no subsystems; reactions are grouped by the KEGG pathway of their KEGG reaction, so a group may be only a fragment of its pathway. Arrows are two-way because the pipeline did not curate directions.

1. ATP:D-glucose 6-phosphotransferase (MNXR2720_i), EC 2.7.1.1, 2.7.1.2
   H(+) + beta-D-glucose 6-phosphate(2-) + ADP <=> ATP + D-glucopyranose  (intracellular)
   Genes: TPECDC2_0505
   KEGG R00299